# Cardiolipin Biosynthesis CL(18:0/16:1(9Z)/18:0/20:2(11Z,14Z)) (SMP0212223)

Organism: Homo sapiens
Category: Metabolite Pathway / Metabolic

## Description
Cardiolipin (CL) is an important component of the inner mitochondrial membrane where it constitutes about 20% of the total lipid composition. It is essential for the optimal function of numerous enzymes that are involved in mitochondrial energy metabolism (Wikipedia). Cardiolipin biosynthesis occurs mainly in the mitochondria, but there also exists an alternative synthesis route for CDP-diacylglycerol that takes place in the endoplasmic reticulum. This second route may supplement this pathway. All membrane-localized enzymes are coloured dark green in the image. First, dihydroxyacetone phosphate (or glycerone phosphate) from glycolysis is used by the cytosolic enzyme glycerol-3-phosphate dehydrogenase [NAD(+)] to synthesize sn-glycerol 3-phosphate. Second, the mitochondrial outer membrane enzyme glycerol-3-phosphate acyltransferase esterifies an acyl-group to the sn-1 position of sn-glycerol 3-phosphate to form 1-acyl-sn-glycerol 3-phosphate (lysophosphatidic acid or LPA). Third, the enzyme 1-acyl-sn-glycerol-3-phosphate acyltransferase converts LPA into phosphatidic acid (PA or 1,2-diacyl-sn-glycerol 3-phosphate) by esterifying an acyl-group to the sn-2 position of the glycerol backbone. PA is then transferred to the inner mitochondrial membrane to continue cardiolipin synthesis. Fourth, magnesium-dependent phosphatidate cytidylyltransferase catalyzes the conversion of PA into CDP-diacylglycerol. Fifth, CDP-diacylglycerol--glycerol-3-phosphate 3-phosphatidyltransferase synthesizes phosphatidylglycerophosphate (PGP). Sixth, phosphatidylglycerophosphatase and protein-tyrosine phosphatase dephosphorylates PGP to form phosphatidylglycerol (PG). Last, cardiolipin synthase catalyzes the synthesis of cardiolipin by transferring a phosphatidyl group from a second CDP-diacylglycerol to PG. It requires a divalent metal cation cofactor.

## Proteins
Glycerol-3-phosphate dehydrogenase [NAD(+)], cytoplasmic (GPD1, P21695); 1-Acyl-sn-glycerol-3-phosphate acyltransferase epsilon (AGPAT5, Q9NUQ2); Phosphatidate cytidylyltransferase 2 (CDS2, O95674); CDP-diacylglycerol--glycerol-3-phosphate 3-phosphatidyltransferase, mitochondrial (PGS1, Q32NB8); Phosphatidylglycerophosphatase and protein-tyrosine phosphatase 1 (PTPMT1, Q8WUK0); Cardiolipin synthase (CRLS1, Q9UJA2); Glycerol-3-phosphate acyltransferase

## Genes in the diagram
GPAM

## Metabolites
CDP-DG(18:0/16:1(9Z)); Coenzyme A; Cytidine monophosphate; Cytidine triphosphate; Dihydroxyacetone phosphate; Glycerol 3-phosphate; Heptadecanoyl-CoA; Hydrogen Ion; LysoPA(18:0/0:0); NAD; NADH; PA(18:0/16:1(9Z)); Palmitoleyl-CoA; PG(16:0/16:0); PGP(18:0/16:1(9Z)); Phosphate; Pyrophosphate; Water

## Reactions among these elements
1. Dihydroxyacetone phosphate + NADH => Glycerol 3-phosphate + NAD; catalysed by Glycerol-3-phosphate dehydrogenase [NAD(+)], cytoplasmic (GPD1)
2. LysoPA(18:0/0:0) + Palmitoleyl-CoA => PA(18:0/16:1(9Z)) + Coenzyme A; catalysed by 1-Acyl-sn-glycerol-3-phosphate acyltransferase epsilon (AGPAT5)
3. Cytidine triphosphate + PA(18:0/16:1(9Z)) => Pyrophosphate + CDP-DG(18:0/16:1(9Z)); catalysed by Phosphatidate cytidylyltransferase 2 (CDS2)
4. CDP-DG(18:0/16:1(9Z)) + Glycerol 3-phosphate => PGP(18:0/16:1(9Z)) + Cytidine monophosphate; catalysed by CDP-diacylglycerol--glycerol-3-phosphate 3-phosphatidyltransferase, mitochondrial (PGS1)

## References
PMID 16678169, PMID 21173190, PMID 22409430, PMID 18238778, PMID 24549054, PMID 7772607, PMID 14702039, PMID 17974005